One subsystem of AGORA 1.03 Bifidobacterium adolescentis ATCC 15703, a genome-scale metabolic model of Bifidobacterium adolescentis ATCC 15703: 25 reactions and 15 genes.

1. 4-amino-4-deoxychorismate synthase, EC 2.6.1.85
   chorismate + L-glutamine -> 4-amino-4-deoxychorismate + L-glutamate(1-)  (cytosol)
   Genes: 367928.17.peg.34

2. 4-aminobenzoate synthase, EC 4.1.3.38
   4-amino-4-deoxychorismate -> 4-Aminobenzoate + H+ + pyruvate  (cytosol)
   Genes: 367928.17.peg.76

3. dihydropteroate synthase
   2-Amino-4-hydroxy-6-hydroxymethyl-7,8-dihydropteridine + 4-Aminobenzoate -> Dihydropteroate + H2O  (cytosol)
   Genes: 367928.17.peg.438

4. dihydrofolate synthase, EC 6.3.2.12, 6.3.2.17
   ATP + Dihydropteroate + L-glutamate(1-) -> ADP + 7,8-Dihydrofolate + H+ + phosphate  (cytosol)
   Genes: 367928.17.peg.1175 and 367928.17.peg.1175

5. dihydrofolate reductase
   7,8-Dihydrofolate + NADP+ <-> Folate + NADPH  (cytosol)
   Genes: 367928.17.peg.417

6. Dihydrofolate Reductase, EC 1.5.1.3
   7,8-Dihydrofolate + H+ + NADPH <-> NADP+ + 5,6,7,8-Tetrahydrofolate  (cytosol)
   Genes: 367928.17.peg.417

7. Folylpolyglutamate Synthetase
   ATP + 4 L-glutamate(1-) + 5,6,7,8-Tetrahydrofolate -> pentaglutamyl folate (THF) + ADP + 3 H2O + H+ + phosphate  (cytosol)
   Genes: 367928.17.peg.114

8. TetrahydrofolateL-glutamate gamma-ligase (ADP-forming), EC 6.3.2.17
   ATP + L-glutamate(1-) + 5,6,7,8-Tetrahydrofolate -> ADP + H+ + phosphate + Tetrahydrofolyl-[Glu](2)  (cytosol)
   Genes: 367928.17.peg.1175 and 367928.17.peg.1175

9. Formate-Tetrahydrofolate Ligase
   ATP + Formate + 5,6,7,8-Tetrahydrofolate -> 10-Formyltetrahydrofolate + ADP + phosphate  (cytosol)
   Genes: 367928.17.peg.185

10. Folylpolyglutamate Synthetase (10Fthf)
   10-Formyltetrahydrofolate + ATP + 4 L-glutamate(1-) -> 10-formyltetrahydrofolate-[Glu](5) + ADP + 3 H2O + H+ + phosphate  (cytosol)
   Genes: 367928.17.peg.1175 and 367928.17.peg.1175

11. Methenyltetrahydrofolate Cyclohydrolase, EC 1.5.1.15, 3.5.4.9
   H2O + 5,10-Methenyltetrahydrofolate <-> 10-Formyltetrahydrofolate + H+  (cytosol)
   Genes: (367928.17.peg.720 and 367928.17.peg.720) or 367928.17.peg.185

12. dihydropteroate synthase, EC 2.5.1.15
   4-Aminobenzoate + 6-hydroxymethyl-dihydropterin pyrophosphate -> Dihydropteroate + Diphosphate  (cytosol)
   Genes: 367928.17.peg.670

13. dihydropteroate synthase, EC 2.5.1.15
   2-Amino-4-hydroxy-6-hydroxymethyl-7,8-dihydropteridine diphosphate + 4-Aminobenzoate -> Dihydropteroate + Diphosphate  (cytosol)
   Genes: 367928.17.peg.438

14. alkaline phosphatase (Dihydroneopterin), EC 3.1.3.1
   7,8-dihydroneopterin 3-triphosphate(4-) + 3 H2O -> Dihydroneopterin + 2 H+ + 3 phosphate  (cytosol)
   Genes: 367928.17.peg.1660

15. dihydroneopterin aldolase
   Dihydroneopterin -> 2-Amino-4-hydroxy-6-hydroxymethyl-7,8-dihydropteridine + glycolaldehyde  (cytosol)
   Genes: 367928.17.peg.439

16. dihydroneopterin aldolase
   Dihydroneopterin -> 6-hydroxymethyl dihydropterin + glycolaldehyde  (cytosol)
   Genes: 367928.17.peg.671

17. 6-hydroxymethyl-dihydropterin pyrophosphokinase, EC 2.7.6.3
   6-hydroxymethyl dihydropterin + ATP -> 6-hydroxymethyl-dihydropterin pyrophosphate + AMP + H+  (cytosol)
   Genes: 367928.17.peg.671

18. 5-Formethyltetrahydrofolate Cyclo-Ligase, EC 6.3.3.2
   5-formyltetrahydrofolate(2-) + ATP -> ADP + 5,10-Methenyltetrahydrofolate + phosphate  (cytosol)
   Genes: 367928.17.peg.314

19. Methylenetetrahydrofolate Dehydrogenase (NADP), EC 1.5.1.5
   5,10-Methylenetetrahydrofolate + NADP+ <-> 5,10-Methenyltetrahydrofolate + NADPH  (cytosol)
   Genes: 367928.17.peg.720 and 367928.17.peg.720

20. methylenetetrahydrofolate reductase NADPH2
   5-Methyltetrahydrofolate + NADP+ <-> 2 H+ + 5,10-Methylenetetrahydrofolate + NADPH  (cytosol)
   Genes: 367928.17.peg.814

21. 5-Methyltetrahydrofolate:NAD+ Oxidoreductase / Ec:1.5.1.20
   5-Methyltetrahydrofolate + NAD+ <-> 2 H+ + 5,10-Methylenetetrahydrofolate + NADH  (cytosol)
   Genes: 367928.17.peg.814

22. GTP 7, 8-8, 9-Dihydrolase, EC 3.5.4.16
   GTP + H2O -> Formamidopyrimidine nucleoside triphosphate  (cytosol)
   Genes: 367928.17.peg.437

23. Formamidopyrimidine Nucleoside Triphosphate 7, 8-8, 9-Dihydrolase, EC 3.5.4.16
   Formamidopyrimidine nucleoside triphosphate + H2O -> 2,5-Diaminopyrimidine nucleoside triphosphate + Formate + H+  (cytosol)
   Genes: 367928.17.peg.437

24. GTP 7, 8-8, 9-Dihydrolase, EC 3.5.4.16
   2,5-Diaminopyrimidine nucleoside triphosphate -> 2,5-Diamino-6-(5-triphosphoryl-3,4-trihydroxy-2-oxopentyl)- amino-4-oxopyrimidine  (cytosol)
   Genes: 367928.17.peg.437

25. 2-Amino-4-Hydroxy-6- (Erythro-1, 2, 3-Trihydroxypropyl) Dihydropteridine Triphosphate 7, 8-8, 9-Dihydrolase, EC 3.5.4.16
   7,8-dihydroneopterin 3-triphosphate(4-) + H2O -> 2,5-Diamino-6-(5-triphosphoryl-3,4-trihydroxy-2-oxopentyl)- amino-4-oxopyrimidine  (cytosol)
   Genes: 367928.17.peg.437

Subsystem: Folate metabolism